1965551.0 (lanl/friendlyNets): Histidine metabolism
Organism: Faecalibacterium sp. An122
10 reactions and 9 genes.
The model file names no subsystems; reactions are grouped by the subsystem or pathway that their identifiers have in BiGG, VMH, KEGG or MetaCyc, so a group may be only a fragment of its pathway.

- L-histidinol-phosphate + 2-Oxoglutarate <-> imidazole acetol-phosphate + L-Glutamate in the cytosol. 5-Amino-2-oxopentanoate:2-oxoglutarate aminotransferase (EC 2.6.1.9), encoded by WP_087385328.1.
- ATP + PRPP -> Phosphoribosyl-ATP + PPi + H+ in the cytosol. 1-(5-phospho-D-ribosyl)-ATP:diphosphate phospho-alpha-D-ribosyl-transferase (EC 2.4.2.17), encoded by WP_087385330.1 or WP_087385330.1.
- H2O + Phosphoribosyl-ATP -> PPi + 2 H+ + Phosphoribosyl-AMP in the cytosol. Phosphoribosyl-ATP pyrophosphohydrolase (EC 3.6.1.31), encoded by WP_087248461.1.
- Phosphoribosyl-AMP + H2O <-> phosphoribosylformiminoaicar-phosphate in the cytosol. 1-(5-phospho-D-ribosyl)-AMP 1,6-hydrolase (EC 3.5.4.19), encoded by WP_087248461.1.
- H+ + phosphoribosylformiminoaicar-phosphate <-> phosphoribulosylformimino-AICAR-phosphate in the cytosol. N-(5'-Phospho-D-ribosylformimino)-5-amino-1- (5''-phospho-D-ribosyl)-4-imidazolecarboxamide ketol-isomerase (EC 5.3.1.16), encoded by WP_087385327.1.
- L-Glutamine + phosphoribulosylformimino-AICAR-phosphate -> D-erythro-imidazol-glycerol-phosphate + L-Glutamate + 2 H+ + AICAR in the cytosol. Imidazole-glycerol-3-phosphate synthase (EC 2.4.2.-, 4.1.3.-, 4.3.2.10), encoded by WP_087385326.1 or WP_087248467.1.
- D-erythro-imidazol-glycerol-phosphate -> H2O + imidazole acetol-phosphate in the cytosol. D-erythro-1-(Imidazol-4-yl)glycerol 3-phosphate hydro-lyase (EC 4.2.1.19), encoded by WP_087248469.1.
- H2O + L-histidinol-phosphate -> L-Histidinol + Phosphate in the cytosol. L-Histidinol-phosphate phosphohydrolase (EC 3.1.3.15), encoded by WP_087385340.1.
- NAD + L-Histidinol <-> L-Histidinal + NADH + H+ in the cytosol. L-Histidinol:NAD+ oxidoreductase (EC 1.1.1.23), encoded by WP_087385329.1.
- H2O + NAD + L-Histidinal -> L-Histidine + NADH + 2 H+ in the cytosol. L-Histidinal:NAD+ oxidoreductase (EC 1.1.1.23), encoded by WP_087385329.1.